Transport in Actinomyces timonensis DSM 23838 7400942
Subsystem of EMBL GEMs Actinomyces timonensis DSM 23838 7400942, a genome-scale metabolic model of Actinomyces timonensis DSM 23838 7400942. It holds 65 reactions and 61 genes.
The model file names no subsystems; reactions are grouped by the subsystem or pathway that their identifiers have in BiGG, VMH, KEGG or MetaCyc, so a group may be only a fragment of its pathway.

reaction | equation | compartment | EC | gene rule | PMID
4HTHRtex: 4-hydroxy-L-threonine transport | 4-Hydroxy-L-threonine [extracellular space] <=> 4-Hydroxy-L-threonine [periplasm] | several | - | - | -
ABTt_1: L arabinitol transport via passive diffusion | L Arabinitol [extracellular space] <=> L Arabinitol [cytosol] | several | - | - | -
ACGApts: N-Acetyl-D-glucosamine transport via PEP:Pyr PTS | Phosphoenolpyruvate [cytosol] + N-Acetyl-D-glucosamine [extracellular space] => N-Acetyl-D-glucosamine 6-phosphate [cytosol] + Pyruvate [cytosol] | several | - | WP_017179230.1 or (WP_017177263.1 and WP_017179226.1 and WP_017179233.1) or (WP_017177263.1 and WP_017179226.1 and WP_017179229.1 and WP_017179233.1) | -
ARBt2r: L-arabinose transport via proton symport | L-Arabinose [extracellular space] + H+ [extracellular space] <=> L-Arabinose [cytosol] + H+ [cytosol] | several | - | WP_017177964.1 | -
ASNt2r: L asparagine reversible transport via proton symport | L-Asparagine [extracellular space] + H+ [extracellular space] <=> L-Asparagine [cytosol] + H+ [cytosol] | several | - | WP_043508004.1 | -
CHLabc: Choline transport via ABC system | ATP [cytosol] + H2O [cytosol] + Choline [extracellular space] => ADP [cytosol] + Choline [cytosol] + H+ [cytosol] + Phosphate [cytosol] | several | - | WP_017177062.1 and WP_017177063.1 and WP_017177064.1 and WP_017177065.1 | -
CITt13: Citrate transport in via Co complex | Citrate [extracellular space] + Co2+ [extracellular space] + H+ [extracellular space] => Citrate [cytosol] + Co2+ [cytosol] + H+ [cytosol] | several | - | - | -
CRNabc: L-carnitine transport via ABC system | ATP [cytosol] + H2O [cytosol] + L-Carnitine [extracellular space] => ADP [cytosol] + L-Carnitine [cytosol] + H+ [cytosol] + Phosphate [cytosol] | several | - | WP_017177062.1 and WP_017177063.1 and WP_017177064.1 and WP_017177065.1 | -
CYSGLYt2ir: Cys Gly transport in via symport | Cys-Gly [extracellular space] + H+ [extracellular space] => Cys-Gly [cytosol] + H+ [cytosol] | several | - | - | -
DALAt2r: D-alanine transport via proton symport | D-Alanine [extracellular space] + H+ [extracellular space] <=> D-Alanine [cytosol] + H+ [cytosol] | several | - | WP_017177889.1 or WP_017178258.1 or WP_017178260.1 | -
DEXTRINt2: Dextrin transport in via proton symport | H+ [extracellular space] + Dextrin [extracellular space] => H+ [cytosol] + Dextrin [cytosol] | several | - | - | -
DHAt: Dihydroxyacetone transport via facilitated diffusion | Dihydroxyacetone [extracellular space] <=> Dihydroxyacetone [cytosol] | several | - | - | -
DSERt2: D-serine transport via proton symport | H+ [extracellular space] + D-Serine [extracellular space] <=> H+ [cytosol] + D-Serine [cytosol] | several | - | WP_017177889.1 | -
FE2abc: Iron (II) transport via ABC system | ATP [cytosol] + H2O [cytosol] + Fe2+ [extracellular space] => ADP [cytosol] + Fe2+ [cytosol] + H+ [cytosol] + Phosphate [cytosol] | several | - | WP_017177646.1 or WP_017178341.1 or WP_017178409.1 or (WP_017179287.1 and WP_026048934.1) | -
FE3abc: Iron (III) transport via ABC system | ATP [cytosol] + H2O [cytosol] + Fe3+ [extracellular space] => ADP [cytosol] + Fe3+ [cytosol] + H+ [cytosol] + Phosphate [cytosol] | several | 3.6.3.30 | WP_017179287.1 and WP_026048934.1 | -
FRUpts: D-fructose transport via PEP:Pyr PTS | Phosphoenolpyruvate [cytosol] + D-Fructose [extracellular space] => D-Fructose 1-phosphate [cytosol] + Pyruvate [cytosol] | several | - | WP_017177510.1 | -
GALTpts: Galactitol transport via PEP:Pyr PTS | Phosphoenolpyruvate [cytosol] + Galactitol [extracellular space] => Galactitol 1-phosphate [cytosol] + Pyruvate [cytosol] | several | - | - | -
GAMpts: D-glucosamine transport via PEP:Pyr PTS | Phosphoenolpyruvate [cytosol] + D-Glucosamine [extracellular space] => D-Glucosamine 6-phosphate [cytosol] + Pyruvate [cytosol] | several | - | WP_017177263.1 and WP_017178027.1 and WP_017178028.1 and WP_017179226.1 and WP_026048744.1 | -
GLCabc: D-glucose transport via ABC system | ATP [cytosol] + H2O [cytosol] + D-Glucose [extracellular space] => ADP [cytosol] + D-Glucose [cytosol] + H+ [cytosol] + Phosphate [cytosol] | several | 3.6.3.17 | WP_017178050.1 and WP_017179208.1 and WP_017179209.1 | -
GLCpts: D-glucose transport via PEP:Pyr PTS | Phosphoenolpyruvate [cytosol] + D-Glucose [extracellular space] => D-Glucose 6-phosphate [cytosol] + Pyruvate [cytosol] | several | - | (WP_017179229.1 and WP_017179233.1) or (WP_017179227.1 and WP_017179229.1 and WP_017179233.1) or (WP_017177263.1 and WP_017179226.1 and WP_017179229.1 and WP_017179233.1) or (WP_017177263.1 and WP_017178027.1 and WP_017178028.1 and WP_017179226.1 and WP_026048744.1) | -
GLNabc: L-glutamine transport via ABC system | ATP [cytosol] + H2O [cytosol] + L-Glutamine [extracellular space] => ADP [cytosol] + L-Glutamine [cytosol] + H+ [cytosol] + Phosphate [cytosol] | several | 3.6.3.21 | WP_017176901.1 and WP_017176902.1 and WP_017176903.1 and WP_026048547.1 | -
GLUt2r: L glutamate transport via proton symport  reversible | L-Glutamate [extracellular space] + H+ [extracellular space] <=> L-Glutamate [cytosol] + H+ [cytosol] | several | - | WP_017177128.1 | -
GLY3Pt2: Glycerol 3 phosphate transport in via proton symport | Glycerol 3-phosphate [extracellular space] + H+ [extracellular space] => Glycerol 3-phosphate [cytosol] + H+ [cytosol] | several | - | WP_043508382.1 | -
GLYBabc: Glycine betaine transport via ABC system | ATP [cytosol] + H2O [cytosol] + Glycine betaine [extracellular space] => ADP [cytosol] + Glycine betaine [cytosol] + H+ [cytosol] + Phosphate [cytosol] | several | - | WP_017177062.1 and WP_017177063.1 and WP_017177064.1 and WP_017177065.1 | -
GLYBt2r: Glycine betaine transport via proton symport, reversible | Glycine betaine [extracellular space] + H+ [extracellular space] <=> Glycine betaine [cytosol] + H+ [cytosol] | several | - | - | -
GLYC3Pt6: Glycerol-3-phosphate : phosphate antiporter | Phosphate [cytosol] + Glycerol 3-phosphate [extracellular space] => Glycerol 3-phosphate [cytosol] + Phosphate [extracellular space] | several | - | WP_043508382.1 | -
GLYCt1: Glycerol transport via uniport (facilitated diffusion) | Glycerol [extracellular space] => Glycerol [cytosol] | several | - | WP_017177401.1 | -
ILEt2r: L isoleucine reversible transport via proton symport | H+ [extracellular space] + L-Isoleucine [extracellular space] <=> H+ [cytosol] + L-Isoleucine [cytosol] | several | - | WP_017178292.1 | -
INSTt2: Inositol transport in via proton symport | H+ [extracellular space] + Myo-Inositol [extracellular space] <=> H+ [cytosol] + Myo-Inositol [cytosol] | several | - | WP_017177061.1 | -
LCTSabc: Lactose transport via ABC system (import) | ATP [cytosol] + H2O [cytosol] + Lactose [extracellular space] => ADP [cytosol] + H+ [cytosol] + Lactose [cytosol] + Phosphate [cytosol] | several | - | WP_017178282.1 and WP_017178283.1 and WP_017178284.1 | -
LEUt2r: L leucine reversible transport via proton symport | H+ [extracellular space] + L-Leucine [extracellular space] <=> H+ [cytosol] + L-Leucine [cytosol] | several | - | WP_017178292.1 | -
MALTabc: Maltose transport via ABC system | ATP [cytosol] + H2O [cytosol] + Maltose [extracellular space] => ADP [cytosol] + H+ [cytosol] + Maltose [cytosol] + Phosphate [cytosol] | several | 3.6.3.19 | WP_017178050.1 and WP_017179208.1 and WP_017179209.1 | -
MALTHPabc | ATP [cytosol] + H2O [cytosol] + Maltoheptaose [extracellular space] => ADP [cytosol] + H+ [cytosol] + Maltoheptaose [cytosol] + Phosphate [cytosol] | several | - | WP_017178050.1 and WP_017179208.1 and WP_017179209.1 | -
MANpts: D-mannose transport via PEP:Pyr PTS | Phosphoenolpyruvate [cytosol] + D-Mannose [extracellular space] => D-Mannose 6-phosphate [cytosol] + Pyruvate [cytosol] | several | - | WP_017177263.1 and WP_017178027.1 and WP_017178028.1 and WP_017179226.1 and WP_026048744.1 | -
METabc: L-methionine transport via ABC system | ATP [cytosol] + H2O [cytosol] + L-Methionine [extracellular space] => ADP [cytosol] + H+ [cytosol] + L-Methionine [cytosol] + Phosphate [cytosol] | several | - | WP_017177976.1 and WP_017177977.1 and WP_026048734.1 | -
MGt5: Magnesium transport in/out via permease (no H+) | Magnesium [extracellular space] => Magnesium [cytosol] | several | - | WP_017177156.1 | -
MNabc: Manganese transport via ABC system | ATP [cytosol] + H2O [cytosol] + Mn2+ [extracellular space] => ADP [cytosol] + H+ [cytosol] + Mn2+ [cytosol] + Phosphate [cytosol] | several | 3.6.3.35 | (WP_017178420.1 and WP_017178421.1) or (WP_017177648.1 and WP_017177649.1 and WP_017177650.1 and WP_017177651.1) | -
MNt2: Manganese transport in via proton symport | H+ [extracellular space] + Mn2+ [extracellular space] => H+ [cytosol] + Mn2+ [cytosol] | several | - | WP_017179166.1 | -
MOBDabc: Molybdate transport via ABC system | ATP [cytosol] + H2O [cytosol] + Molybdate [extracellular space] => ADP [cytosol] + H+ [cytosol] + Molybdate [cytosol] + Phosphate [cytosol] | several | 3.6.3.29 | WP_017178053.1 | -
MSO3abc: Methanesulfonate transport via ABC system | ATP [cytosol] + H2O [cytosol] + Methanesulfonate [extracellular space] => ADP [cytosol] + H+ [cytosol] + Methanesulfonate [cytosol] + Phosphate [cytosol] | several | - | - | -
NAt3_2: Sodium proton antiporter (H:NA is 2) | Sodium [cytosol] + 2 H+ [extracellular space] => 2 H+ [cytosol] + Sodium [extracellular space] | several | - | WP_017176920.1 | -
OAO5t3pp: O-antigen unit (O5) translocase | H+ [periplasm] + Undecaprenyl diphosphate galactose-rhamnose-mannose-abequose-acetyl [cytosol] => H+ [cytosol] + Undecaprenyl diphosphate galactose-rhamnose-mannose-abequose-acetyl [periplasm] | several | - | - | -
OAO5t3ex: O-antigen unit (O5) translocase | Undecaprenyl diphosphate galactose-rhamnose-mannose-abequose-acetyl [periplasm] => Undecaprenyl diphosphate galactose-rhamnose-mannose-abequose-acetyl [extracellular space] | several | - | - | -
OCDCAt2: Octadecanoate transport via proton symport | H+ [extracellular space] + Octadecanoate (n-C18:0) [extracellular space] => H+ [cytosol] + Octadecanoate (n-C18:0) [cytosol] | several | - | - | -
PDIMAT: Pdima translocase | Phthiocerol dimycocerosate A (Mtb) [cytosol] => Phthiocerol dimycocerosate A (Mtb) [extracellular space] | several | - | - | -
PROabc: L-proline transport via ABC system | ATP [cytosol] + H2O [cytosol] + L-Proline [extracellular space] => ADP [cytosol] + H+ [cytosol] + Phosphate [cytosol] + L-Proline [cytosol] | several | - | WP_017177062.1 and WP_017177063.1 and WP_017177064.1 and WP_017177065.1 | -
RAFFINt2: Raffinose transport in via proton symport | H+ [extracellular space] + Raffinose [extracellular space] => H+ [cytosol] + Raffinose [cytosol] | several | - | - | -
RIBabc: D-ribose transport via ABC system | ATP [cytosol] + H2O [cytosol] + D-Ribose [extracellular space] => ADP [cytosol] + H+ [cytosol] + Phosphate [cytosol] + D-Ribose [cytosol] | several | 3.6.3.17 | WP_017178050.1 and WP_017179208.1 and WP_017179209.1 | -
SERt2r: L serine reversible transport via proton symport | H+ [extracellular space] + L-Serine [extracellular space] <=> H+ [cytosol] + L-Serine [cytosol] | several | - | WP_017177889.1 | -
SKMt2 | H+ [extracellular space] + Shikimate [extracellular space] <=> H+ [cytosol] + Shikimate [cytosol] | several | - | WP_017178767.1 | -
SPMDabc: Spermidine transport via ABC system | ATP [cytosol] + H2O [cytosol] + Spermidine [extracellular space] => ADP [cytosol] + H+ [cytosol] + Phosphate [cytosol] + Spermidine [cytosol] | several | 3.6.3.31 | - | -
SUCpts: Sucrose transport via PEP:Pyr PTS | Phosphoenolpyruvate [cytosol] + Sucrose [extracellular space] => Pyruvate [cytosol] + Sucrose 6-phosphate [cytosol] | several | - | WP_051000578.1 | -
THMabc: Thiamine transport via ABC system | ATP [cytosol] + H2O [cytosol] + Thiamin [extracellular space] => ADP [cytosol] + H+ [cytosol] + Phosphate [cytosol] + Thiamin [cytosol] | several | - | - | -
TREabc: Trehalose  transport via ABC system | ATP [cytosol] + H2O [cytosol] + Trehalose [extracellular space] => ADP [cytosol] + H+ [cytosol] + Phosphate [cytosol] + Trehalose [cytosol] | several | - | WP_017178050.1 and WP_017179208.1 and WP_017179209.1 | -
URAt2: Uracil transport in via proton symport | H+ [extracellular space] + Uracil [extracellular space] => H+ [cytosol] + Uracil [cytosol] | several | - | WP_017177993.1 | -
VALt2r: L valine reversible transport via proton symport | H+ [extracellular space] + L-Valine [extracellular space] <=> H+ [cytosol] + L-Valine [cytosol] | several | - | WP_017178292.1 | -
XANt2: Xanthine transport in via proton symport | H+ [extracellular space] + Xanthine [extracellular space] => H+ [cytosol] + Xanthine [cytosol] | several | - | WP_017178197.1 | -
XYLabc: D-xylose transport via ABC system | ATP [cytosol] + H2O [cytosol] + D-Xylose [extracellular space] => ADP [cytosol] + H+ [cytosol] + Phosphate [cytosol] + D-Xylose [cytosol] | several | - | WP_017178050.1 and WP_017179208.1 and WP_017179209.1 | -
XYLt2: D-xylose transport in via proton symport | H+ [extracellular space] + D-Xylose [extracellular space] => H+ [cytosol] + D-Xylose [cytosol] | several | - | WP_017176986.1 | -
Cuabc: Copper transport via ABC system | ATP [cytosol] + H2O [cytosol] + Cu2+ [extracellular space] => ADP [cytosol] + Cu2+ [cytosol] + H+ [cytosol] + Phosphate [cytosol] | several | 3.6.3.4 | WP_082181161.1 | -
Cut1: Copper export via ATPase | ATP [cytosol] + Cu2+ [cytosol] + H2O [cytosol] => ADP [cytosol] + H+ [cytosol] + Phosphate [cytosol] + Cu2+ [extracellular space] | several | 3.6.3.4 | WP_009232776.1 or WP_082181161.1 | -
NO2t2r: Nitrite transport in via proton symport, reversible | H+ [extracellular space] + Nitrite [extracellular space] <=> H+ [cytosol] + Nitrite [cytosol] | several | - | WP_017179124.1 | -
NO3t7: Nitrate transport in via nitrite antiport | Nitrite [cytosol] + Nitrate [extracellular space] => Nitrate [cytosol] + Nitrite [extracellular space] | several | - | WP_017179124.1 | -
ZN2t4: Zinc transport out via antiport | Zinc [cytosol] + H+ [extracellular space] + Potassium [extracellular space] => H+ [cytosol] + Potassium [cytosol] + Zinc [extracellular space] | several | - | WP_017177154.1 | -
ZNabc: Zinc transport via ABC system | ATP [cytosol] + H2O [cytosol] + Zinc [extracellular space] => ADP [cytosol] + H+ [cytosol] + Phosphate [cytosol] + Zinc [cytosol] | several | 3.6.3.5 | WP_017178420.1 and WP_017178421.1 | -

Genes: WP_017179230.1, WP_017177263.1, WP_017179226.1, WP_017179233.1, WP_017179229.1, WP_017177964.1, WP_043508004.1, WP_017177062.1, WP_017177063.1, WP_017177064.1, WP_017177065.1, WP_082181161.1, WP_009232776.1, WP_017177889.1, WP_017178258.1, WP_017178260.1, WP_017177646.1, WP_017178341.1, WP_017178409.1, WP_017179287.1, WP_026048934.1, WP_017177510.1, WP_017178027.1, WP_017178028.1, WP_026048744.1, WP_017178050.1, WP_017179208.1, WP_017179209.1, WP_017179227.1, WP_017176901.1, WP_017176902.1, WP_017176903.1, WP_026048547.1, WP_017177128.1, WP_043508382.1, WP_017177401.1, WP_017178292.1, WP_017177061.1, WP_017178282.1, WP_017178283.1, WP_017178284.1, WP_017177976.1, WP_017177977.1, WP_026048734.1, WP_017177156.1, WP_017178420.1, WP_017178421.1, WP_017177648.1, WP_017177649.1, WP_017177650.1, WP_017177651.1, WP_017179166.1, WP_017178053.1, WP_017176920.1, WP_017179124.1, WP_017178767.1, WP_051000578.1, WP_017177993.1, WP_017178197.1, WP_017176986.1, WP_017177154.1